One subsystem of Pichia pastoris (Schwebus/DTU_Biobuilders_2021), a genome-scale metabolic model of Komagataella pastoris: 17 reactions and 6 genes.

1. 5,6,7,8-Tetrahydrofolate:NAD+ oxidoreductase
   NAD+_C21H28N7O14P2 + Tetrahydrofolate_C19H23N7O6 <-> NADH_C21H29N7O14P2 + H+_H + Dihydrofolate_C19H21N7O6  (cytosol)
   Genes: PAS_chr1-4_0697

2. 5,6,7,8-Tetrahydrofolate:NADP+ oxidoreductase
   NADP+_C21H29N7O17P3 + Tetrahydrofolate_C19H23N7O6 <-> H+_H + NADPH_C21H30N7O17P3 + Dihydrofolate_C19H21N7O6  (cytosol)
   Genes: PAS_chr1-4_0697

3. chorismate:L-glutamine aminotransferase
   L-Glutamine_C5H10N2O3 + Chorismate_C10H10O6 -> L-Glutamate_C5H9NO4 + 4-Amino-4-deoxychorismate_C10H11NO5  (cytosol)
   Genes: PAS_chr2-2_0075

4. 7,8-dihydropteroate:L-glutamate ligase (ADP-forming)
   ATP_C10H16N5O13P3 + L-Glutamate_C5H9NO4 + Dihydropteroate_C14H14N6O3 -> ADP_C10H15N5O10P2 + Orthophosphate_H3PO4 + Dihydrofolate_C19H21N7O6  (cytosol)
   Genes: PAS_chr1-4_0009 or PAS_chr4_0196

5. Tetrahydrofolate:L-glutamate gamma-ligase (ADP-forming)
   ATP_C10H16N5O13P3 + L-Glutamate_C5H9NO4 + Tetrahydrofolate_C19H23N7O6 <-> ADP_C10H15N5O10P2 + Orthophosphate_H3PO4 + Tetrahydrofolyl-[Glu](2)_C24H30N8O9  (cytosol)
   Genes: PAS_chr4_0196

6. 4-amino-4-deoxychorismate pyruvate-lyase
   4-Amino-4-deoxychorismate_C10H11NO5 -> Pyruvate_C3H4O3 + 4-Aminobenzoate_C7H7NO2  (cytosol)

7. 2-Amino-4-hydroxy-6-hydroxymethyl-7,8-dihydropteridine:4-
   2-Amino-4-hydroxy-6-hydroxymethyl-7,8-dihydropteridine_C7H9N5O2 + 4-Aminobenzoate_C7H7NO2 -> H2O_H2O + Dihydropteroate_C14H14N6O3  (cytosol)
   Genes: PAS_chr2-2_0302

8. 2-Amino-4-hydroxy-6-(erythro-1,2,3-trihydroxypropyl)
   3 H2O_H2O + 2-Amino-4-hydroxy-6-(erythro-1,2,3-trihydroxypropyl)dihydropteridine triphosphate_C9H16N5O13P3 -> 3 Orthophosphate_H3PO4 + 2-Amino-4-hydroxy-6-(D-erythro-1,2,3-trihydroxypropyl)-7,8- dihydropteridine_C9H13N5O4  (cytosol)

9. 2-Amino-4-hydroxy-6-(D-erythro-1,2,3-trihydroxypropyl)-7,8-
   2-Amino-4-hydroxy-6-(D-erythro-1,2,3-trihydroxypropyl)-7,8- dihydropteridine_C9H13N5O4 -> Glycolaldehyde_C2H4O2 + 2-Amino-4-hydroxy-6-hydroxymethyl-7,8-dihydropteridine_C7H9N5O2  (cytosol)
   Genes: PAS_chr2-2_0302

10. ATP:2-amino-4-hydroxy-6-hydroxymethyl-7,8-dihydropteridine
   ATP_C10H16N5O13P3 + 2-Amino-4-hydroxy-6-hydroxymethyl-7,8-dihydropteridine_C7H9N5O2 -> AMP_C10H14N5O7P + 2-Amino-7,8-dihydro-4-hydroxy-6-(diphosphooxymethyl)pteridine_C7H11N5O8P2  (cytosol)
   Genes: PAS_chr2-2_0302

11. 2-Amino-4-hydroxy-6-hydroxymethyl-7,8-dihydropteridine-
   4-Aminobenzoate_C7H7NO2 + 2-Amino-7,8-dihydro-4-hydroxy-6-(diphosphooxymethyl)pteridine_C7H11N5O8P2 -> Diphosphate_P2H4O7 + Dihydropteroate_C14H14N6O3  (cytosol)
   Genes: PAS_chr2-2_0302

12. GTP 8,9-hydrolase
   H2O_H2O + GTP_C10H16N5O14P3 -> Formamidopyrimidine nucleoside triphosphate_C10H18N5O15P3  (cytosol)
   Genes: PAS_chr1-1_0062

13. formamidopyrimidine nucleoside triphosphate amidohydrolase
   H2O_H2O + Formamidopyrimidine nucleoside triphosphate_C10H18N5O15P3 -> Formate_CH2O2 + 2,5-Diaminopyrimidine nucleoside triphosphate_C9H18N5O14P3  (cytosol)
   Genes: PAS_chr1-1_0062

14. 2,5-Diaminopyrimidine nucleoside triphosphate mutase
   2,5-Diaminopyrimidine nucleoside triphosphate_C9H18N5O14P3 -> 2,5-Diamino-6-(5'-triphosphoryl-3',4'-trihydroxy-2'-oxopentyl)-amino-4-oxopyrimidine  (cytosol)
   Genes: PAS_chr1-1_0062

15. 2-Amino-4-hydroxy-6-(erythro-1,2,3-trihydroxypropyl) dihydropteridine triphosphate hydrolase
   2,5-Diamino-6-(5'-triphosphoryl-3',4'-trihydroxy-2'-oxopentyl)-amino-4-oxopyrimidine -> H2O_H2O + 2-Amino-4-hydroxy-6-(erythro-1,2,3-trihydroxypropyl)dihydropteridine triphosphate_C9H16N5O13P3  (cytosol)
   Genes: PAS_chr1-1_0062

16. 5,6,7,8-Tetrahydrofolate:NADP+ oxidoreductase
   2 H+_H + 2 NADH_C21H29N7O14P2 + Folate_C19H19N7O6 -> 2 NAD+_C21H28N7O14P2 + Tetrahydrofolate_C19H23N7O6  (mitochondrion)
   Genes: PAS_chr1-4_0697

17. Dihydrofolate:NAD+ oxidoreductase
   NAD+_C21H28N7O14P2 + Dihydrofolate_C19H21N7O6 <-> H+_H + NADH_C21H29N7O14P2 + Folate_C19H19N7O6  (mitochondrion)
   Genes: PAS_chr1-4_0697

Subsystem: Folate biosynthesis